Cardiolipin Biosynthesis CL(i-13:0/i-13:0/a-17:0/a-13:0)[rac] (SMP0382673)

Organism: Homo sapiens
Category: Metabolite Pathway / Metabolic

Summary
Cardiolipin (CL) is an important component of the inner mitochondrial membrane where it constitutes about 20% of the total lipid composition. It is essential for the optimal function of numerous enzymes that are involved in mitochondrial energy metabolism (Wikipedia). Cardiolipin biosynthesis occurs mainly in the mitochondria, but there also exists an alternative synthesis route for CDP-diacylglycerol that takes place in the endoplasmic reticulum. This second route may supplement this pathway. All membrane-localized enzymes are coloured dark green in the image. First, dihydroxyacetone phosphate (or glycerone phosphate) from glycolysis is used by the cytosolic enzyme glycerol-3-phosphate dehydrogenase [NAD(+)] to synthesize sn-glycerol 3-phosphate. Second, the mitochondrial outer membrane enzyme glycerol-3-phosphate acyltransferase esterifies an acyl-group to the sn-1 position of sn-glycerol 3-phosphate to form 1-acyl-sn-glycerol 3-phosphate (lysophosphatidic acid or LPA). Third, the enzyme 1-acyl-sn-glycerol-3-phosphate acyltransferase converts LPA into phosphatidic acid (PA or 1,2-diacyl-sn-glycerol 3-phosphate) by esterifying an acyl-group to the sn-2 position of the glycerol backbone. PA is then transferred to the inner mitochondrial membrane to continue cardiolipin synthesis. Fourth, magnesium-dependent phosphatidate cytidylyltransferase catalyzes the conversion of PA into CDP-diacylglycerol. Fifth, CDP-diacylglycerol--glycerol-3-phosphate 3-phosphatidyltransferase synthesizes phosphatidylglycerophosphate (PGP). Sixth, phosphatidylglycerophosphatase and protein-tyrosine phosphatase dephosphorylates PGP to form phosphatidylglycerol (PG). Last, cardiolipin synthase catalyzes the synthesis of cardiolipin by transferring a phosphatidyl group from a second CDP-diacylglycerol to PG. It requires a divalent metal cation cofactor.

Reactions among these elements
1. Dihydroxyacetone phosphate + NADH => Glycerol 3-phosphate + NAD; enzyme: Glycerol-3-phosphate dehydrogenase [NAD(+)], cytoplasmic (GPD1)
2. Isotridecanoyl-CoA + Glycerol 3-phosphate => Coenzyme A + LysoPA(i-13:0/0:0); enzyme: Glycerol-3-phosphate acyltransferase (GPAM)
3. LysoPA(i-13:0/0:0) + Isotridecanoyl-CoA => PA(i-13:0/i-13:0) + Coenzyme A; enzyme: 1-Acyl-sn-glycerol-3-phosphate acyltransferase epsilon (AGPAT5)
4. Cytidine triphosphate + PA(i-13:0/i-13:0) => Pyrophosphate + CDP-DG(i-13:0/i-13:0); enzyme: Phosphatidate cytidylyltransferase 2 (CDS2)
5. CDP-DG(i-13:0/i-13:0) + Glycerol 3-phosphate => PGP(i-13:0/i-13:0) + Cytidine monophosphate; enzyme: CDP-diacylglycerol--glycerol-3-phosphate 3-phosphatidyltransferase, mitochondrial (PGS1)

Proteins
Glycerol-3-phosphate dehydrogenase [NAD(+)], cytoplasmic (GPD1, P21695); 1-Acyl-sn-glycerol-3-phosphate acyltransferase epsilon (AGPAT5, Q9NUQ2); Phosphatidate cytidylyltransferase 2 (CDS2, O95674); CDP-diacylglycerol--glycerol-3-phosphate 3-phosphatidyltransferase, mitochondrial (PGS1, Q32NB8); Phosphatidylglycerophosphatase and protein-tyrosine phosphatase 1 (PTPMT1, Q8WUK0); Cardiolipin synthase (CRLS1, Q9UJA2); Glycerol-3-phosphate acyltransferase

Genes in the diagram
GPAM

Metabolites
CDP-DG(a-17:0/a-13:0); CDP-DG(i-13:0/i-13:0); Coenzyme A; Cytidine monophosphate; Cytidine triphosphate; Dihydroxyacetone phosphate; Glycerol 3-phosphate; Hydrogen Ion; Isotridecanoyl-CoA; LysoPA(i-13:0/0:0); NAD; NADH; PA(i-13:0/i-13:0); PG(16:0/16:0); PGP(i-13:0/i-13:0); Phosphate; Pyrophosphate; Water

References
PMID 16678169, PMID 21173190, PMID 22409430, PMID 18238778, PMID 16460752, PMID 24549054, PMID 7772607, PMID 14702039, PMID 17974005